699036.5 (emmamglass/PATHGENN): Chloroalkane and chloroalkene degradation
Organism: Clostridioides difficile CF5
8 reactions and 9 genes.
The model file names no subsystems; reactions are grouped by the subsystem or pathway that their identifiers have in BiGG, VMH, KEGG or MetaCyc, so a group may be only a fragment of its pathway.
The model names genes by KEGG entries, such as tsg:HLK68_07465. These are probably homologs, not this organism's own genes.

- Ethyne + H2O + ATP + H+ + Reducedferredoxin <-> Ethylene + ADP + Phosphate + Oxidizedferredoxin in the cytosol. Reduced Ferredoxin:Acetylene Oxidoreductase (Atp-Hydrolysing) (EC 1.18.6.1), encoded by tsg:HLK68_07465 or mzi:HWN40_01995.
- cis-3-Chloro-2-propene-1-ol + NAD <-> cis-3-Chloroallyl aldehyde + NADH + H+ in the cytosol. cis-3-Chloro-2-propene-1-ol:NAD+ oxidoreductase (EC 1.1.1.1), encoded by toc:Toce_0214 or cdf:CD630_03340 or pdc:CDIF630_03291 or pdc:CDIF630_03250.
- H2O + cis-3-Chloroallyl aldehyde -> cis-3-Chloroacrylic acid + 3 H+ in the cytosol. rxn06890 (EC 1.2.1.3), encoded by cdc:CD196_2070.
- PCE + H+ <-> TCE + Cl- in the cytosol. rxn03790 (EC 1.97.1.8), encoded by shal:SHALO_1495.
- TCE + H+ <-> cis-1,2-Dichloroethene + Cl- in the cytosol. rxn03792 (EC 1.97.1.8), encoded by shal:SHALO_1495.
- H+ + TCE <-> trans-1,2-Dichloroethene + Cl- in the cytosol. rxn03791 (EC 1.97.1.8), encoded by shal:SHALO_1495.
- H2O + NAD + Formaldehyde <-> NADH + Formate + 2 H+ in the cytosol. Formaldehyde dehydrogenase (EC 1.2.1.46), encoded by malk:MalAC0309_0109.
- 2-Chloroethanal + H2O + NAD <-> Chloroacetic acid + NADH + 2 H+ in the cytosol. Chloroacetaldehyde:NAD+ oxidoreductase (EC 1.2.1.-, 1.2.1.3), encoded by cdc:CD196_2070.